Pathway: Biosynthesis of nucleotide sugars - Macaca fascicularis (crab-eating macaque)
KEGG pathway mcf01250
Organism: Macaca fascicularis (crab-eating macaque) (Eukaryotes > Animals > Mammals > Primates)
Genes are placed on KEGG's reference pathway by orthology. The organism may not use every step.
Class: Pathway map

CMP-Neu5Ac/Neu5Gc biosynthesis, animals, UDP-GlcNAc => CMP-Neu5Ac => CMP-Neu5Gc (module M00955, complete in this genome):
1. UDP-N-acetyl-alpha-D-glucosamine => N-Acetyl-D-mannosamine. UDP-N-acetyl-alpha-D-glucosamine + H2O <=> N-Acetyl-D-mannosamine + UDP (R00414, EC 3.2.1.183). Catalysed by bifunctional UDP-N-acetylglucosamine 2-epimerase / N-acetylmannosamine kinase: GNE (102125411).
2. N-Acetyl-D-mannosamine => N-Acetyl-D-mannosamine 6-phosphate. ATP + N-Acetyl-D-mannosamine <=> ADP + N-Acetyl-D-mannosamine 6-phosphate (R02705, EC 2.7.1.60). Catalysed by bifunctional UDP-N-acetylglucosamine 2-epimerase / N-acetylmannosamine kinase: GNE.
3. N-Acetyl-D-mannosamine 6-phosphate => N-Acetylneuraminate 9-phosphate. N-Acetylneuraminate 9-phosphate + Orthophosphate <=> N-Acetyl-D-mannosamine 6-phosphate + Phosphoenolpyruvate + H2O (R04435, EC 2.5.1.56, 2.5.1.57). Catalysed by sialic acid synthase: NANS (102120030).
4. N-Acetylneuraminate 9-phosphate => N-Acetylneuraminate. N-Acetylneuraminate 9-phosphate + H2O <=> N-Acetylneuraminate + Orthophosphate (R01805, EC 3.1.3.29). Catalysed by N-acylneuraminate-9-phosphatase: 102129164, 135965526, 135965546, NANP (135965583).
5. N-Acetylneuraminate <=> CMP-N-acetylneuraminate. CTP + N-Acetylneuraminate <=> Diphosphate + CMP-N-acetylneuraminate (R01117, EC 2.7.7.43). Catalysed by N-acylneuraminate/3-deoxy-D-glycero-D-galacto-nononate cytidylyltransferase: CMAS (102117955).
6. CMP-N-acetylneuraminate <=> CMP-N-glycoloylneuraminate. CMP-N-acetylneuraminate + 2 Ferrocytochrome b5 + Oxygen + 2 H+ <=> CMP-N-glycoloylneuraminate + 2 Ferricytochrome b5 + H2O (R01115, EC 1.14.18.2). Catalysed by CMP-N-acetylneuraminate monooxygenase: 102142214.

UDP-GlcNAc biosynthesis, eukaryotes, Fru-6P => UDP-GlcNAc (module M00892, complete in this genome):
1. D-Fructose 6-phosphate => D-Glucosamine 6-phosphate. L-Glutamine + D-Fructose 6-phosphate <=> L-Glutamate + D-Glucosamine 6-phosphate (R00768, EC 2.6.1.16). Catalysed by glutamine---fructose-6-phosphate transaminase (isomerizing): GFPT2 (102120405), GFPT1 (102131011).
2. D-Glucosamine 6-phosphate => N-Acetyl-D-glucosamine 6-phosphate. Acetyl-CoA + D-Glucosamine 6-phosphate <=> CoA + N-Acetyl-D-glucosamine 6-phosphate (R02058, EC 2.3.1.4). Catalysed by glucosamine-phosphate N-acetyltransferase: GNPNAT1 (102125904).
3. N-Acetyl-D-glucosamine 6-phosphate <=> N-Acetyl-alpha-D-glucosamine 1-phosphate (R08193, EC 5.4.2.3). Catalysed by phosphoacetylglucosamine mutase: PGM3 (101866883).
4. N-Acetyl-alpha-D-glucosamine 1-phosphate => UDP-N-acetyl-alpha-D-glucosamine. UTP + N-Acetyl-alpha-D-glucosamine 1-phosphate <=> Diphosphate + UDP-N-acetyl-alpha-D-glucosamine (R00416, EC 2.7.7.23). Catalysed by UDP-N-acetylglucosamine/UDP-N-acetylgalactosamine diphosphorylase: UAP1L1 (102118762), UAP1 (102130000).

UDP-Glc biosynthesis, Glc => UDP-Glc (module M00549, complete in this genome):
1. alpha-D-Glucose => alpha-D-Glucose 6-phosphate. ATP + alpha-D-Glucose <=> ADP + alpha-D-Glucose 6-phosphate (R01786, EC 2.7.1.1, 2.7.1.2). Catalysed by hexokinase: HK2 (102121518), HK1 (102145864), HKDC1 (102147228), HK3 (107126374); glucokinase: GCK (102127599).
2. alpha-D-Glucose 6-phosphate => D-Glucose 1-phosphate. D-Glucose 1-phosphate <=> alpha-D-Glucose 6-phosphate (R00959, EC 5.4.2.2). Catalysed by phosphoglucomutase: PGM1 (101925921); phosphoglucomutase / phosphopentomutase: PGM2 (102130622).
3. D-Glucose 1-phosphate => UDP-glucose. UTP + D-Glucose 1-phosphate <=> Diphosphate + UDP-glucose (R00289, EC 2.7.7.9). Catalysed by UTP--glucose-1-phosphate uridylyltransferase: UGP2 (101865269).

GDP-Man biosynthesis, Man => GDP-Man (module M01015, complete in this genome):
1. D-Mannose => D-Mannose 6-phosphate. ATP + D-Mannose <=> ADP + D-Mannose 6-phosphate (R01326, EC 2.7.1.1). Catalysed by hexokinase: HK2, HK1, HKDC1, HK3.
2. D-Mannose 6-phosphate <=> D-Mannose 1-phosphate (R01818, EC 5.4.2.8). Catalysed by phosphomannomutase: PMM1 (101925847), PMM2 (102146519).
3. D-Mannose 1-phosphate => GDP-mannose. GTP + D-Mannose 1-phosphate <=> Diphosphate + GDP-mannose (R00885, EC 2.7.7.13). Catalysed by mannose-1-phosphate guanylyltransferase: GMPPA (101865209), GMPPB (102119178).

UDP-Gal biosynthesis, Gal => UDP-Gal (module M00554, complete in this genome):
1. alpha-D-Galactose => alpha-D-Galactose 1-phosphate. ATP + alpha-D-Galactose <=> ADP + alpha-D-Galactose 1-phosphate (R01092, EC 2.7.1.6). Catalysed by galactokinase: GALK1 (102134521).
2. alpha-D-Galactose 1-phosphate => UDP-alpha-D-galactose. UDP-glucose + alpha-D-Galactose 1-phosphate <=> D-Glucose 1-phosphate + UDP-alpha-D-galactose (R00955, EC 2.7.7.12). Catalysed by UDPglucose--hexose-1-phosphate uridylyltransferase: GALT (102132823).

GDP-L-Fuc biosynthesis, GDP-Man => GDP-L-Fuc (module M01016, complete in this genome):
1. GDP-mannose => GDP-4-dehydro-6-deoxy-D-mannose. GDP-mannose <=> GDP-4-dehydro-6-deoxy-D-mannose + H2O (R00888, EC 4.2.1.47). Catalysed by GDPmannose 4,6-dehydratase: GMDS (101866937).
2. GDP-4-dehydro-6-deoxy-D-mannose => GDP-L-fucose. GDP-L-fucose + NADP+ <=> GDP-4-dehydro-6-deoxy-D-mannose + NADPH + H+ (R05692, EC 1.1.1.271). Catalysed by GDP-L-fucose synthase: GFUS (102126834).

GDP-L-Fuc biosynthesis, L-Fuc => GDP-L-Fuc (module M01001, complete in this genome):
1. L-Fucose => L-Fucose 1-phosphate. ATP + L-Fucose <=> ADP + L-Fucose 1-phosphate (R03161, EC 2.7.1.52). Catalysed by fucokinase: FCSK (102127748).
2. L-Fucose 1-phosphate => GDP-L-fucose. GTP + L-Fucose 1-phosphate <=> Diphosphate + GDP-L-fucose (R01951, EC 2.7.7.30). Catalysed by fucose-1-phosphate guanylyltransferase: FPGT (102134248).

UDP-Xyl/L-Ara biosynthesis, UDP-Glc => UDP-Xyl => UDP-L-Ala (module M00997, partly present):
1. UDP-glucose => UDP-glucuronate. UDP-glucose + H2O + 2 NAD+ <=> UDP-glucuronate + 2 NADH + 2 H+ (R00286, EC 1.1.1.22). Catalysed by UDPglucose 6-dehydrogenase: UGDH (102116892).
2. UDP-glucuronate => UDP-D-xylose. UDP-glucuronate <=> UDP-D-xylose + CO2 (R01384, EC 4.1.1.35). Catalysed by UDP-glucuronate decarboxylase: UXS1 (102138272).
3. UDP-D-xylose <=> UDP-L-arabinose. Reaction R01473. No gene is listed for this step.

Further reactions:
* dTDP-glucose => dTDP-4-oxo-6-deoxy-D-glucose. dTDP-glucose <=> dTDP-4-oxo-6-deoxy-D-glucose + H2O (R06513, EC 4.2.1.46). Catalysed by dTDP-glucose 4,6-dehydratase: TGDS (101926513).
* D-Fructose 6-phosphate <=> D-Mannose 6-phosphate. D-Mannose 6-phosphate <=> D-Fructose 6-phosphate (R00772, EC 5.3.1.8). Catalysed by mannose-6-phosphate isomerase: MPI (101867469).
* N-Acetyl-alpha-D-galactosamine 1-phosphate => UDP-N-acetyl-D-galactosamine. UTP + N-Acetyl-alpha-D-galactosamine 1-phosphate <=> Diphosphate + UDP-N-acetyl-D-galactosamine (R10183, EC 2.7.7.83). Catalysed by UDP-N-acetylglucosamine/UDP-N-acetylgalactosamine diphosphorylase: UAP1L1, UAP1.
* D-Mannose 6-phosphate => 3-Deoxy-D-glycero-D-galacto-non-2-ulopyranosonate 9-phosphate. Phosphoenolpyruvate + D-Mannose 6-phosphate + H2O <=> 3-Deoxy-D-glycero-D-galacto-non-2-ulopyranosonate 9-phosphate + Orthophosphate (R11439, EC 2.5.1.132). Catalysed by sialic acid synthase: NANS.
* 3-Deoxy-D-glycero-D-galacto-non-2-ulopyranosonate => CMP-3-deoxy-D-glycero-D-galacto-non-2-ulopyranosonate. CTP + 3-Deoxy-D-glycero-D-galacto-non-2-ulopyranosonate <=> Diphosphate + CMP-3-deoxy-D-glycero-D-galacto-non-2-ulopyranosonate (R11441, EC 2.7.7.92). Catalysed by N-acylneuraminate/3-deoxy-D-glycero-D-galacto-nononate cytidylyltransferase: CMAS.
* myo-Inositol => D-Glucuronate. myo-Inositol + Oxygen <=> D-Glucuronate + H2O (R01184, EC 1.13.99.1). Catalysed by inositol oxygenase: MIOX (102127841).
* N-Acetyl-D-glucosamine => N-Acetyl-D-glucosamine 6-phosphate. ATP + N-Acetyl-D-glucosamine <=> ADP + N-Acetyl-D-glucosamine 6-phosphate (R01201, EC 2.7.1.59). Catalysed by N-acetylglucosamine kinase: NAGK (101926783).
* UDP-glucose <=> UDP-alpha-D-galactose (R00291, EC 5.1.3.2). Catalysed by UDP-glucose 4-epimerase: GALE (101865832).
* alpha-D-Glucose 6-phosphate <=> D-Fructose 6-phosphate (R13199, EC 5.3.1.9). Catalysed by glucose-6-phosphate isomerase: GPI (101865104), 102140927.
* D-Fructose => D-Fructose 6-phosphate. ATP + D-Fructose <=> ADP + D-Fructose 6-phosphate (R00760, EC 2.7.1.1). Catalysed by hexokinase: HK2, HK1, HKDC1, HK3.
* D-Glucosamine => D-Glucosamine 6-phosphate. ATP + D-Glucosamine <=> ADP + D-Glucosamine 6-phosphate (R01961, EC 2.7.1.1). Catalysed by hexokinase: HK2, HK1, HKDC1, HK3.
* N-Acetyl-D-galactosamine => N-Acetyl-alpha-D-galactosamine 1-phosphate. N-Acetyl-D-galactosamine + ATP <=> N-Acetyl-alpha-D-galactosamine 1-phosphate + ADP (R08967, EC 2.7.1.157). Catalysed by N-acetylgalactosamine kinase: GALK2 (102133835).

Modules complete in this genome:
* UDP-Glc biosynthesis, Glc => UDP-Glc (M00549)
* UDP-Gal biosynthesis, Gal => UDP-Gal (M00554)
* UDP-GlcNAc biosynthesis, eukaryotes, Fru-6P => UDP-GlcNAc (M00892)
* CMP-Neu5Ac/Neu5Gc biosynthesis, animals, UDP-GlcNAc => CMP-Neu5Ac => CMP-Neu5Gc (M00955)
* GDP-L-Fuc biosynthesis, GDP-Man => GDP-L-Fuc (M01016)
* UDP-GlcNAc biosynthesis, GlcNAc => UDP-GlcNAc (M01003)
* GDP-Man biosynthesis, Man => GDP-Man (M01015)
* GDP-L-Fuc biosynthesis, L-Fuc => GDP-L-Fuc (M01001)
* GDP-Man biosynthesis, Fru-6P => GDP-Man (M01000)
